A KEGG organism pathway
Organism: Mycobacterium tuberculosis variant bovis BCG Tokyo 172 (Prokaryotes > Bacteria > Actinomycetota > Mycobacterium)
Projected from a reference pathway through KEGG orthologs, so not all of it need apply to this organism.

## Reaction sequence 1
Step 1: L-Glutamate => 4-Aminobutanoate. L-Glutamate <=> 4-Aminobutanoate + CO2 (R00261, EC 4.1.1.15). Catalysed by glutamate decarboxylase: gadB (JTY_3498).
Step 2: 4-Aminobutanoate <=> Succinate semialdehyde. 4-Aminobutanoate + 2-Oxoglutarate <=> Succinate semialdehyde + L-Glutamate (R01648, EC 2.6.1.19). Catalysed by 4-aminobutyrate aminotransferase / (S)-3-amino-2-methylpropionate transaminase / 5-aminovalerate transaminase: gabT (JTY_2606).
Step 3: Succinate semialdehyde => Succinate. Succinate semialdehyde + NAD+ + H2O <=> Succinate + NADH + H+ (R00713, EC 1.2.1.16). Catalysed by succinate-semialdehyde dehydrogenase / glutarate-semialdehyde dehydrogenase: gabD1 (JTY_0240), gabD2 (JTY_1745). Alternatively: Succinate semialdehyde + NADP+ + H2O <=> Succinate + NADPH + H+ (R00714, EC 1.2.1.16, 1.2.1.79). Catalysed by succinate-semialdehyde dehydrogenase / glutarate-semialdehyde dehydrogenase: gabD1, gabD2.

## Further reactions
  L-Glutamate <=> Ammonia + 2-Oxoglutarate. L-Glutamate + NAD+ + H2O <=> 2-Oxoglutarate + Ammonia + NADH + H+ (R00243, EC 1.4.1.2). Catalysed by glutamate dehydrogenase: gdh (JTY_2490).
  L-Glutamate <=> Ammonia + 2-Oxoglutarate. L-Glutamate + NADP+ + H2O <=> 2-Oxoglutarate + Ammonia + NADPH + H+ (R00248, EC 1.4.1.13). Catalysed by glutamate synthase (NADPH) large chain: gltB (JTY_3924); glutamate synthase (NADPH) small chain: gltD (JTY_3923).
  L-Glutamine + 2-Oxoglutarate => L-Glutamate. 2 L-Glutamate + NADP+ <=> L-Glutamine + 2-Oxoglutarate + NADPH + H+ (R00114, EC 1.4.1.13). Catalysed by glutamate synthase (NADPH) large chain: gltB; glutamate synthase (NADPH) small chain: gltD.
  L-Glutamate => L-Glutamine. ATP + L-Glutamate + Ammonia <=> ADP + Orthophosphate + L-Glutamine (R00253, EC 6.3.1.2). Catalysed by glutamine synthetase: glnA3 (JTY_1899), glnA1 (JTY_2231), glnA2 (JTY_2233), glnA4 (JTY_2877).
  L-Glutamine => Ammonia + L-Glutamate. L-Glutamine + H2O <=> L-Glutamate + Ammonia (R00256, EC 3.5.1.2, 6.3.5.5). Catalysed by carbamoyl-phosphate synthase large subunit: carB (JTY_1420); carbamoyl-phosphate synthase small subunit: carA (JTY_1419); phosphoribosylformylglycinamidine synthase subunit PurQ / glutaminase: purQ (JTY_0811).
  L-Glutamine => Carbamoyl phosphate. 2 ATP + L-Glutamine + HCO3- + H2O <=> 2 ADP + Orthophosphate + L-Glutamate + Carbamoyl phosphate (R00575, EC 6.3.5.5). Catalysed by carbamoyl-phosphate synthase large subunit: carB; carbamoyl-phosphate synthase small subunit: carA.
  L-Glutamine => D-Glucosamine 6-phosphate. L-Glutamine + D-Fructose 6-phosphate <=> L-Glutamate + D-Glucosamine 6-phosphate (R00768, EC 2.6.1.16). Catalysed by glutamine---fructose-6-phosphate transaminase (isomerizing): glmS (JTY_3502).
  L-Glutamine => 5-Phosphoribosylamine. 5-Phosphoribosylamine + Diphosphate + L-Glutamate <=> L-Glutamine + 5-Phospho-alpha-D-ribose 1-diphosphate + H2O (R01072, EC 2.4.2.14). Catalysed by amidophosphoribosyltransferase: purF (JTY_0830).
  (S)-1-Pyrroline-5-carboxylate <=> L-Glutamate. (S)-1-Pyrroline-5-carboxylate + NAD+ + 2 H2O <=> L-Glutamate + NADH + H+ (R00707, EC 1.2.1.88). Catalysed by 1-pyrroline-5-carboxylate dehydrogenase: rocA (JTY_1222).
  (S)-1-Pyrroline-5-carboxylate <=> L-Glutamate. (S)-1-Pyrroline-5-carboxylate + NADP+ + 2 H2O <=> L-Glutamate + NADPH + H+ (R00708, EC 1.2.1.88). Catalysed by 1-pyrroline-5-carboxylate dehydrogenase: rocA.
  L-Alanine <=> Pyruvate. L-Alanine + 2-Oxoglutarate <=> Pyruvate + L-Glutamate (R00258, EC 2.6.1.2). Catalysed by alanine-synthesizing transaminase: aspC (JTY_0346).
  Pyruvate => L-Alanine. L-Alanine + NAD+ + H2O <=> Pyruvate + Ammonia + NADH + H+ (R00396, EC 1.4.1.1). Catalysed by alanine dehydrogenase: aldB (JTY_2792).
  L-Aspartate => Oxaloacetate. L-Aspartate + H2O + Oxygen <=> Oxaloacetate + Ammonia + Hydrogen peroxide (R00357, EC 1.4.3.16). Catalysed by L-aspartate oxidase: nadB (JTY_1608).
  L-Asparagine => L-Aspartate. L-Asparagine + H2O <=> L-Aspartate + Ammonia (R00485, EC 3.5.1.1). Catalysed by L-asparaginase: ansA (JTY_1565).
  L-Aspartate <=> L-Asparagine. ATP + L-Aspartate + L-Glutamine + H2O <=> AMP + Diphosphate + L-Asparagine + L-Glutamate (R00578, EC 6.3.5.4). Catalysed by asparagine synthase (glutamine-hydrolysing): asnB (JTY_2211).
  L-Aspartate => N6-(1,2-Dicarboxyethyl)-AMP. GTP + IMP + L-Aspartate <=> GDP + Orthophosphate + N6-(1,2-Dicarboxyethyl)-AMP (R01135, EC 6.3.4.4). Catalysed by adenylosuccinate synthase: purA (JTY_0365).
  N6-(1,2-Dicarboxyethyl)-AMP => Fumarate. N6-(1,2-Dicarboxyethyl)-AMP <=> Fumarate + AMP (R01083, EC 4.3.2.2). Catalysed by adenylosuccinate lyase: purB (JTY_0799).
  L-Aspartate => N-Carbamoyl-L-aspartate. Carbamoyl phosphate + L-Aspartate <=> Orthophosphate + N-Carbamoyl-L-aspartate (R01397, EC 2.1.3.2). Catalysed by aspartate carbamoyltransferase catalytic subunit: pyrB (JTY_1416).
  L-Aspartate => N-(L-Arginino)succinate. ATP + L-Citrulline + L-Aspartate <=> AMP + Diphosphate + N-(L-Arginino)succinate (R01954, EC 6.3.4.5). Catalysed by argininosuccinate synthase: argG (JTY_1672).
  N-(L-Arginino)succinate => Fumarate. N-(L-Arginino)succinate <=> Fumarate + L-Arginine (R01086, EC 4.3.2.1). Catalysed by argininosuccinate lyase: argH (JTY_1673).

Name of this pathway: Alanine, aspartate and glutamate metabolism - Mycobacterium tuberculosis variant bovis BCG Tokyo 172
KEGG pathway mbt00250
Class: Metabolism > Amino acid metabolism

## Modules complete in this genome
  GABA (gamma-Aminobutyrate) shunt (M00027)
